AGORA2 Gordonia terrae C 6: Fatty acid synthesis (part 2 of 2)
Organism: Gordonia terrae C 6
153 reactions and 113 genes.
Reactions are grouped by the subsystem they have in other AGORA2 strains.

- H+ + NADPH + trans-Hexadec-2-enoyl-[acyl-carrier protein] → NADP+ + Palmitoyl-ACP (n-C16:0ACP) in the cytoplasm. enoyl-[acyl-carrier-protein] reductase (NADPH) (n-C16:0) (EC 1.3.1.10), encoded by g.31992.CDS.2370 or g.31992.CDS.2757. MetaNetX MNXR74373.
- H+ + NADH + trans-octadec-2-enoyl-[acyl-carrier protein] → NAD+ + Octadecanoyl-ACP (n-C18:0ACP) in the cytoplasm. enoyl-[acyl-carrier-protein] reductase (NADH) (n-C18:0) (EC 1.3.1.9), encoded by g.31992.CDS.67. MetaNetX MNXR27738.
- H+ + NADPH + trans-octadec-2-enoyl-[acyl-carrier protein] → NADP+ + Octadecanoyl-ACP (n-C18:0ACP) in the cytoplasm. enoyl-[acyl-carrier-protein] reductase (NADPH) (n-C18:0) (EC 1.3.1.10), encoded by g.31992.CDS.2757 or g.31992.CDS.2370. MetaNetX MNXR27737.
- But-2-enoyl-[acyl-carrier protein] + H+ + NADH → Butyryl-ACP (n-C4:0ACP) + NAD+ in the cytoplasm. enoyl-[acyl-carrier-protein] reductase (NADH) (n-C4:0) (EC 1.3.1.9), encoded by g.31992.CDS.67.
- Butyryl-ACP (n-C4:0ACP) + H+ + Malonyl-[acyl-carrier protein] → 3-Oxohexanoyl-[acyl-carrier protein] + acyl carrier protein + CO2 in the cytoplasm. 3-oxoacyl-[acyl-carrier-protein] synthase (n-C6:0) (EC 2.3.1.41), encoded by (g.31992.CDS.596 or g.31992.CDS.3716 or g.31992.CDS.3419) and g.31992.CDS.415. MetaNetX MNXR81385.
- 3-Oxohexanoyl-[acyl-carrier protein] + H+ + NADPH ⇌ (R)-3-Hydroxyhexanoyl-[acyl-carrier protein] + NADP+ in the cytoplasm. 3-oxoacyl-[acyl-carrier-protein] reductase (n-C6:0) (EC 1.1.1.100), encoded by g.31992.CDS.793 or g.31992.CDS.4320 or g.31992.CDS.775 or g.31992.CDS.3808 or g.31992.CDS.4456 or g.31992.CDS.2921 or g.31992.CDS.228 or g.31992.CDS.3494 or g.31992.CDS.171 or g.31992.CDS.811 or g.31992.CDS.29 or g.31992.CDS.4694 or g.31992.CDS.2933 or g.31992.CDS.3013 or g.31992.CDS.1496 or g.31992.CDS.2491 or g.31992.CDS.3868 or g.31992.CDS.99 or g.31992.CDS.3014 or g.31992.CDS.2909 or g.31992.CDS.1155 or g.31992.CDS.204 or g.31992.CDS.3592 or g.31992.CDS.1896 or g.31992.CDS.276 or g.31992.CDS.3263 or g.31992.CDS.185 or g.31992.CDS.264 or g.31992.CDS.199. MetaNetX MNXR68190.
- But-2-enoyl-[acyl-carrier protein] + H+ + NADPH → Butyryl-ACP (n-C4:0ACP) + NADP+ in the cytoplasm. enoyl-[acyl-carrier-protein] reductase (NADPH) (n-C4:0) (EC 1.3.1.10), encoded by g.31992.CDS.2370 or g.31992.CDS.2757. MetaNetX MNXR1844.
- 4-methyl-trans-pent-2-enoyl-ACP + H+ + NADPH → 4-methyl-pentanoyl-ACP + NADP+ in the cytoplasm. 4mtpent2eACP[c][e]:nad[c]P+ oxidoreductase (A-specific) (EC 1.3.1.10), encoded by g.31992.CDS.2370 or g.31992.CDS.2757. MetaNetX MNXR27686.
- 4-methyl-pentanoyl-ACP + H+ + Malonyl-[acyl-carrier protein] → 6-methyl-3-oxo-heptanoyl-ACP + acyl carrier protein + CO2 in the cytoplasm. 4-methyl-pentanoyl-ACPmalonyl-[acyl-carrier-protein] C-acyltransferase (decarboxylating) (EC 2.3.1.41), encoded by (g.31992.CDS.3419 or g.31992.CDS.3716 or g.31992.CDS.596) and g.31992.CDS.415. MetaNetX MNXR47569.
- 6-methyl-3-oxo-heptanoyl-ACP + H+ + NADPH ⇌ 6-methyl-3-hydroxy-heptanoyl-ACP + NADP+ in the cytoplasm. 6-methyl-3-oxo-heptanoyl-ACPNADP+ oxidoreductase (EC 1.1.1.100), encoded by g.31992.CDS.3014 or g.31992.CDS.99 or g.31992.CDS.2909 or g.31992.CDS.1155 or g.31992.CDS.3013 or g.31992.CDS.1496 or g.31992.CDS.2491 or g.31992.CDS.3868 or g.31992.CDS.3263 or g.31992.CDS.276 or g.31992.CDS.185 or g.31992.CDS.264 or g.31992.CDS.199 or g.31992.CDS.204 or g.31992.CDS.3592 or g.31992.CDS.1896 or g.31992.CDS.4320 or g.31992.CDS.775 or g.31992.CDS.3808 or g.31992.CDS.4456 or g.31992.CDS.2921 or g.31992.CDS.793 or g.31992.CDS.171 or g.31992.CDS.4694 or g.31992.CDS.29 or g.31992.CDS.811 or g.31992.CDS.2933 or g.31992.CDS.228 or g.31992.CDS.3494. MetaNetX MNXR27688.
- 4-methyl-trans-pent-2-enoyl-ACP + H+ + NADH → 4-methyl-pentanoyl-ACP + NAD+ in the cytoplasm. 4-methyl-trans-pent-2-enoyl-ACPNAD+ oxidoreductase (A-specific) (EC 1.3.1.9), encoded by g.31992.CDS.67. MetaNetX MNXR27719.
- H+ + NADH + trans-Hex-2-enoyl-[acyl-carrier protein] → Hexanoyl-ACP (n-C6:0ACP) + NAD+ in the cytoplasm. enoyl-[acyl-carrier-protein] reductase (NADH) (n-C6:0) (EC 1.3.1.9), encoded by g.31992.CDS.67. MetaNetX MNXR68780.
- H+ + Hexanoyl-ACP (n-C6:0ACP) + Malonyl-[acyl-carrier protein] → 3-Oxooctanoyl-[acyl-carrier protein] + acyl carrier protein + CO2 in the cytoplasm. 3-oxoacyl-[acyl-carrier-protein] synthase (n-C8:0) (EC 2.3.1.41), encoded by g.31992.CDS.415 and (g.31992.CDS.3419 or g.31992.CDS.3716 or g.31992.CDS.596). MetaNetX MNXR81386.
- 3-Oxooctanoyl-[acyl-carrier protein] + H+ + NADPH ⇌ (R)-3-Hydroxyoctanoyl-[acyl-carrier protein] + NADP+ in the cytoplasm. 3-oxoacyl-[acyl-carrier-protein] reductase (n-C8:0) (EC 1.1.1.100), encoded by g.31992.CDS.228 or g.31992.CDS.3494 or g.31992.CDS.171 or g.31992.CDS.2933 or g.31992.CDS.811 or g.31992.CDS.29 or g.31992.CDS.4694 or g.31992.CDS.793 or g.31992.CDS.4456 or g.31992.CDS.4320 or g.31992.CDS.3808 or g.31992.CDS.775 or g.31992.CDS.2921 or g.31992.CDS.3592 or g.31992.CDS.204 or g.31992.CDS.1896 or g.31992.CDS.3263 or g.31992.CDS.276 or g.31992.CDS.199 or g.31992.CDS.185 or g.31992.CDS.264 or g.31992.CDS.2491 or g.31992.CDS.3013 or g.31992.CDS.1496 or g.31992.CDS.3868 or g.31992.CDS.3014 or g.31992.CDS.99 or g.31992.CDS.1155 or g.31992.CDS.2909. MetaNetX MNXR68191.
- H+ + NADPH + trans-Hex-2-enoyl-[acyl-carrier protein] → Hexanoyl-ACP (n-C6:0ACP) + NADP+ in the cytoplasm. enoyl-[acyl-carrier-protein] reductase (NADPH) (n-C6:0) (EC 1.3.1.10), encoded by g.31992.CDS.2370 or g.31992.CDS.2757. MetaNetX MNXR68781.
- 6-methyl-trans-hept-2-enoyl-ACP + H+ + NADPH → 6-methyl-heptanoyl-ACP + NADP+ in the cytoplasm. 6mthept2eACP[c][e]:nad[c]P+ oxidoreductase (A-specific) (EC 1.3.1.10), encoded by g.31992.CDS.2757 or g.31992.CDS.2370. MetaNetX MNXR27690.
- 6-methyl-heptanoyl-ACP + H+ + Malonyl-[acyl-carrier protein] → 8-methyl-3-oxo-nonanoyl-ACP + acyl carrier protein + CO2 in the cytoplasm. 6-methyl-heptanoyl-ACPmalonyl-[acyl-carrier-protein] C-acyltransferase (decarboxylating) (EC 2.3.1.41), encoded by (g.31992.CDS.3419 or g.31992.CDS.3716 or g.31992.CDS.596) and g.31992.CDS.415. MetaNetX MNXR47570.
- 8-methyl-3-oxo-nonanoyl-ACP + H+ + NADPH ⇌ 8-methyl-3-hydroxy-nonanoyl-ACP + NADP+ in the cytoplasm. 8-methyl-3-oxo-nonanoyl-ACPNADP+ oxidoreductase (EC 1.1.1.100), encoded by g.31992.CDS.2921 or g.31992.CDS.4456 or g.31992.CDS.4320 or g.31992.CDS.3808 or g.31992.CDS.775 or g.31992.CDS.793 or g.31992.CDS.2933 or g.31992.CDS.29 or g.31992.CDS.811 or g.31992.CDS.4694 or g.31992.CDS.171 or g.31992.CDS.3494 or g.31992.CDS.228 or g.31992.CDS.1155 or g.31992.CDS.2909 or g.31992.CDS.99 or g.31992.CDS.3014 or g.31992.CDS.3868 or g.31992.CDS.2491 or g.31992.CDS.3013 or g.31992.CDS.1496 or g.31992.CDS.199 or g.31992.CDS.185 or g.31992.CDS.264 or g.31992.CDS.3263 or g.31992.CDS.276 or g.31992.CDS.1896 or g.31992.CDS.3592 or g.31992.CDS.204. MetaNetX MNXR27692.
- 6-methyl-trans-hept-2-enoyl-ACP + H+ + NADH → 6-methyl-heptanoyl-ACP + NAD+ in the cytoplasm. 6-methyl-trans-hept-2-enoyl-ACPNAD+ oxidoreductase (A-specific) (EC 1.3.1.9), encoded by g.31992.CDS.67. MetaNetX MNXR27720.
- H+ + NADH + trans-Oct-2-enoyl-[acyl-carrier protein] → NAD+ + Octanoyl-ACP (n-C8:0ACP) in the cytoplasm. enoyl-[acyl-carrier-protein] reductase (NADH) (n-C8:0) (EC 1.3.1.9), encoded by g.31992.CDS.67. MetaNetX MNXR68782.
- H+ + Malonyl-[acyl-carrier protein] + Octanoyl-ACP (n-C8:0ACP) → 3-Oxodecanoyl-[acyl-carrier protein] + acyl carrier protein + CO2 in the cytoplasm. 3-oxoacyl-[acyl-carrier-protein] synthase (n-C10:0) (EC 2.3.1.41), encoded by (g.31992.CDS.3716 or g.31992.CDS.596 or g.31992.CDS.3419) and g.31992.CDS.415. MetaNetX MNXR81380.
- 3-Oxodecanoyl-[acyl-carrier protein] + H+ + NADPH ⇌ (R)-3-Hydroxydecanoyl-[acyl-carrier protein] + NADP+ in the cytoplasm. 3-oxoacyl-[acyl-carrier-protein] reductase (n-C10:0) (EC 1.1.1.100), encoded by g.31992.CDS.793 or g.31992.CDS.4456 or g.31992.CDS.4320 or g.31992.CDS.3808 or g.31992.CDS.775 or g.31992.CDS.2921 or g.31992.CDS.228 or g.31992.CDS.3494 or g.31992.CDS.171 or g.31992.CDS.2933 or g.31992.CDS.811 or g.31992.CDS.29 or g.31992.CDS.4694 or g.31992.CDS.2491 or g.31992.CDS.1496 or g.31992.CDS.3013 or g.31992.CDS.3868 or g.31992.CDS.99 or g.31992.CDS.3014 or g.31992.CDS.1155 or g.31992.CDS.2909 or g.31992.CDS.3592 or g.31992.CDS.204 or g.31992.CDS.1896 or g.31992.CDS.276 or g.31992.CDS.3263 or g.31992.CDS.199 or g.31992.CDS.185 or g.31992.CDS.264. MetaNetX MNXR68183.
- H+ + NADPH + trans-Oct-2-enoyl-[acyl-carrier protein] → NADP+ + Octanoyl-ACP (n-C8:0ACP) in the cytoplasm. enoyl-[acyl-carrier-protein] reductase (NADPH) (n-C8:0) (EC 1.3.1.10), encoded by g.31992.CDS.2370 or g.31992.CDS.2757. MetaNetX MNXR68783.
- 8-methyl-trans-non-2-enoyl-ACP + H+ + NADPH → 8-methyl-nonanoyl-ACP + NADP+ in the cytoplasm. 8mtnon2eACP[c][e]:nad[c]P+ oxidoreductase (A-specific) (EC 1.3.1.10), encoded by g.31992.CDS.2757 or g.31992.CDS.2370. MetaNetX MNXR27694.
- 8-methyl-nonanoyl-ACP + H+ + Malonyl-[acyl-carrier protein] → 10-methyl-3-oxo-undecanoyl-ACP + acyl carrier protein + CO2 in the cytoplasm. 8-methyl-nonanoyl-ACPmalonyl-[acyl-carrier-protein] C-acyltransferase (decarboxylating) (EC 2.3.1.41), encoded by g.31992.CDS.415 and (g.31992.CDS.596 or g.31992.CDS.3716 or g.31992.CDS.3419). MetaNetX MNXR47571.
- 10-methyl-3-oxo-undecanoyl-ACP + H+ + NADPH ⇌ 10-methyl-3-hydroxy-undecanoyl-ACP + NADP+ in the cytoplasm. 10-methyl-3-oxo-undecanoyl-ACPNADP+ oxidoreductase (EC 1.1.1.100), encoded by g.31992.CDS.264 or g.31992.CDS.185 or g.31992.CDS.199 or g.31992.CDS.3263 or g.31992.CDS.276 or g.31992.CDS.1896 or g.31992.CDS.204 or g.31992.CDS.3592 or g.31992.CDS.2909 or g.31992.CDS.1155 or g.31992.CDS.99 or g.31992.CDS.3014 or g.31992.CDS.3868 or g.31992.CDS.3013 or g.31992.CDS.1496 or g.31992.CDS.2491 or g.31992.CDS.29 or g.31992.CDS.4694 or g.31992.CDS.811 or g.31992.CDS.2933 or g.31992.CDS.171 or g.31992.CDS.3494 or g.31992.CDS.228 or g.31992.CDS.2921 or g.31992.CDS.4320 or g.31992.CDS.775 or g.31992.CDS.3808 or g.31992.CDS.4456 or g.31992.CDS.793. MetaNetX MNXR27696.
- 8-methyl-trans-non-2-enoyl-ACP + H+ + NADH → 8-methyl-nonanoyl-ACP + NAD+ in the cytoplasm. 8-methyl-trans-non-2-enoyl-ACPNAD+ oxidoreductase (A-specific) (EC 1.3.1.9), encoded by g.31992.CDS.67. MetaNetX MNXR27721.
- 2-Methylprop-2-enoyl-CoA + H2O → (S)-3-Hydroxyisobutyryl-CoA in the cytoplasm. 3-hydroxyacyl-CoA dehydratase (3-hydroxyisobutyryl-CoA) (EC 4.2.1.17), encoded by g.31992.CDS.3827 or g.31992.CDS.3238 or g.31992.CDS.887 or g.31992.CDS.3822 or g.31992.CDS.616 or g.31992.CDS.3969 or g.31992.CDS.2256 or g.31992.CDS.2857 or g.31992.CDS.894 or g.31992.CDS.1314 or g.31992.CDS.299 or g.31992.CDS.552 or g.31992.CDS.2253 or g.31992.CDS.562 or g.31992.CDS.34 or g.31992.CDS.1128 or g.31992.CDS.3896 or g.31992.CDS.1099 or g.31992.CDS.1824 or g.31992.CDS.3336 or g.31992.CDS.2315. MetaNetX MNXR32870.
- 2-methylcrotonoyl-CoA(4-) + H2O ⇌ (2S,3S)-3-hydroxy-2-methylbutanoyl-CoA(4-) in the cytoplasm. 2-Methylprop-2-enoyl-CoA (2-Methylbut-2-enoyl-CoA) (EC 4.2.1.17), encoded by g.31992.CDS.887 or g.31992.CDS.616 or g.31992.CDS.3822 or g.31992.CDS.3969 or g.31992.CDS.2256 or g.31992.CDS.2857 or g.31992.CDS.894 or g.31992.CDS.1314 or g.31992.CDS.299 or g.31992.CDS.552 or g.31992.CDS.562 or g.31992.CDS.2253 or g.31992.CDS.34 or g.31992.CDS.1128 or g.31992.CDS.3896 or g.31992.CDS.1824 or g.31992.CDS.1099 or g.31992.CDS.3336 or g.31992.CDS.2315 or g.31992.CDS.2031. MetaNetX MNXR1873.
- (2S,3S)-3-hydroxy-2-methylbutanoyl-CoA(4-) + NAD+ ⇌ 2-methylacetoacetyl-CoA(4-) + H+ + NADH in the cytoplasm. 3-hydroxyacyl-CoA dehydrogenase (2-Methylacetoacetyl-CoA) (EC 1.1.1.35), encoded by (g.31992.CDS.2031 and (g.31992.CDS.3972 or g.31992.CDS.2786 or g.31992.CDS.2031 or g.31992.CDS.1153 or g.31992.CDS.3166 or g.31992.CDS.2388)) or g.31992.CDS.2031 or g.31992.CDS.3972 or g.31992.CDS.2786 or g.31992.CDS.2388 or g.31992.CDS.3166 or g.31992.CDS.1153. MetaNetX MNXR2909.
- ATP + CoA + tetradecanoate (n-C14:0) ⇌ AMP + Diphosphate + Tetradecanoyl-CoA (n-C14:0CoA) in the cytoplasm. fatty-acid--CoA ligase (tetradecanoate), encoded by g.31992.CDS.4633 or g.31992.CDS.419 or g.31992.CDS.1794 or g.31992.CDS.876 or g.31992.CDS.2553 or g.31992.CDS.4449 or g.31992.CDS.3373 or g.31992.CDS.496 or g.31992.CDS.2620 or g.31992.CDS.1627 or g.31992.CDS.4126 or g.31992.CDS.270 or g.31992.CDS.3968 or g.31992.CDS.1333 or g.31992.CDS.241 or g.31992.CDS.896 or g.31992.CDS.932 or g.31992.CDS.785 or g.31992.CDS.3196 or g.31992.CDS.1581 or g.31992.CDS.84 or g.31992.CDS.1912 or g.31992.CDS.617 or g.31992.CDS.1249 or g.31992.CDS.2964 or g.31992.CDS.1047 or g.31992.CDS.4036 or g.31992.CDS.4517 or g.31992.CDS.1552 or g.31992.CDS.143 or g.31992.CDS.2533 or g.31992.CDS.3109 or g.31992.CDS.3556 or g.31992.CDS.1985 or g.31992.CDS.4046 or g.31992.CDS.874 or g.31992.CDS.583 or g.31992.CDS.1219 or g.31992.CDS.845 or g.31992.CDS.225. MetaNetX MNXR99145.
- ATP + CoA + Hexadecanoate (n-C16:0) → AMP + Palmitoyl-CoA (n-C16:0CoA) + Diphosphate in the cytoplasm. C160 Fatty Acid Activation (EC 6.2.1.3), encoded by g.31992.CDS.4036 or g.31992.CDS.1047 or g.31992.CDS.2964 or g.31992.CDS.1249 or g.31992.CDS.617 or g.31992.CDS.1912 or g.31992.CDS.143 or g.31992.CDS.2533 or g.31992.CDS.4517 or g.31992.CDS.1552 or g.31992.CDS.583 or g.31992.CDS.874 or g.31992.CDS.3556 or g.31992.CDS.1985 or g.31992.CDS.4046 or g.31992.CDS.3109 or g.31992.CDS.225 or g.31992.CDS.845 or g.31992.CDS.1219 or g.31992.CDS.1794 or g.31992.CDS.419 or g.31992.CDS.4633 or g.31992.CDS.4126 or g.31992.CDS.1627 or g.31992.CDS.2620 or g.31992.CDS.3373 or g.31992.CDS.496 or g.31992.CDS.4449 or g.31992.CDS.2553 or g.31992.CDS.876 or g.31992.CDS.896 or g.31992.CDS.241 or g.31992.CDS.1333 or g.31992.CDS.3968 or g.31992.CDS.270 or g.31992.CDS.84 or g.31992.CDS.1581 or g.31992.CDS.3196 or g.31992.CDS.785 or g.31992.CDS.932.
- ATP + CoA + Hexadecenoate (n-C16:1) ⇌ AMP + Hexadecenoyl-CoA (n-C16:1CoA) + Diphosphate in the cytoplasm. Fatty-Acid- Coenzyme A Ligase (Hexadecenoate), encoded by g.31992.CDS.617 or g.31992.CDS.1912 or g.31992.CDS.1249 or g.31992.CDS.2964 or g.31992.CDS.1047 or g.31992.CDS.4036 or g.31992.CDS.1552 or g.31992.CDS.4517 or g.31992.CDS.2533 or g.31992.CDS.143 or g.31992.CDS.3109 or g.31992.CDS.1985 or g.31992.CDS.4046 or g.31992.CDS.3556 or g.31992.CDS.874 or g.31992.CDS.583 or g.31992.CDS.1219 or g.31992.CDS.845 or g.31992.CDS.225 or g.31992.CDS.4633 or g.31992.CDS.419 or g.31992.CDS.1794 or g.31992.CDS.876 or g.31992.CDS.2553 or g.31992.CDS.4449 or g.31992.CDS.496 or g.31992.CDS.3373 or g.31992.CDS.2620 or g.31992.CDS.1627 or g.31992.CDS.4126 or g.31992.CDS.270 or g.31992.CDS.3968 or g.31992.CDS.1333 or g.31992.CDS.241 or g.31992.CDS.896 or g.31992.CDS.932 or g.31992.CDS.785 or g.31992.CDS.3196 or g.31992.CDS.1581 or g.31992.CDS.84. MetaNetX MNXR99156.
- ATP + CoA + octadecanoate (n-C18:0) → AMP + Diphosphate + Stearoyl-CoA (n-C18:0CoA) in the cytoplasm. C180 Fatty Acid Activation (EC 6.2.1.3), encoded by g.31992.CDS.4517 or g.31992.CDS.1552 or g.31992.CDS.2533 or g.31992.CDS.143 or g.31992.CDS.1912 or g.31992.CDS.617 or g.31992.CDS.1249 or g.31992.CDS.2964 or g.31992.CDS.1047 or g.31992.CDS.4036 or g.31992.CDS.1219 or g.31992.CDS.845 or g.31992.CDS.225 or g.31992.CDS.3109 or g.31992.CDS.4046 or g.31992.CDS.1985 or g.31992.CDS.3556 or g.31992.CDS.874 or g.31992.CDS.583 or g.31992.CDS.876 or g.31992.CDS.2553 or g.31992.CDS.4449 or g.31992.CDS.496 or g.31992.CDS.3373 or g.31992.CDS.2620 or g.31992.CDS.1627 or g.31992.CDS.4126 or g.31992.CDS.4633 or g.31992.CDS.419 or g.31992.CDS.1794 or g.31992.CDS.932 or g.31992.CDS.785 or g.31992.CDS.3196 or g.31992.CDS.1581 or g.31992.CDS.84 or g.31992.CDS.270 or g.31992.CDS.3968 or g.31992.CDS.1333 or g.31992.CDS.241 or g.31992.CDS.896.
- ATP + CoA + octadecenoate (n-C18:1) → AMP + Octadecenoyl-CoA (n-C18:1CoA) + Diphosphate in the cytoplasm. C181 Fatty Acid Activation (EC 6.2.1.3), encoded by g.31992.CDS.1627 or g.31992.CDS.4126 or g.31992.CDS.3373 or g.31992.CDS.496 or g.31992.CDS.2620 or g.31992.CDS.2553 or g.31992.CDS.4449 or g.31992.CDS.876 or g.31992.CDS.419 or g.31992.CDS.1794 or g.31992.CDS.4633 or g.31992.CDS.1581 or g.31992.CDS.84 or g.31992.CDS.3196 or g.31992.CDS.785 or g.31992.CDS.932 or g.31992.CDS.896 or g.31992.CDS.241 or g.31992.CDS.3968 or g.31992.CDS.1333 or g.31992.CDS.270 or g.31992.CDS.2533 or g.31992.CDS.143 or g.31992.CDS.1552 or g.31992.CDS.4517 or g.31992.CDS.4036 or g.31992.CDS.1047 or g.31992.CDS.1249 or g.31992.CDS.2964 or g.31992.CDS.1912 or g.31992.CDS.617 or g.31992.CDS.225 or g.31992.CDS.845 or g.31992.CDS.1219 or g.31992.CDS.583 or g.31992.CDS.874 or g.31992.CDS.3556 or g.31992.CDS.1985 or g.31992.CDS.4046 or g.31992.CDS.3109.
- ATP + CoA + Fatty acid (Anteiso-C15:0) ⇌ fa4coa,Anteiso-C15:0 CoA Anteisopentadecanoyl-CoA + AMP + Diphosphate in the cytoplasm. fatty-acid--CoA ligase (ANTEISO15) (EC 6.2.1.3), encoded by g.31992.CDS.143 or g.31992.CDS.2533 or g.31992.CDS.4517 or g.31992.CDS.1552 or g.31992.CDS.4036 or g.31992.CDS.1047 or g.31992.CDS.2964 or g.31992.CDS.1249 or g.31992.CDS.1912 or g.31992.CDS.617 or g.31992.CDS.225 or g.31992.CDS.845 or g.31992.CDS.1219 or g.31992.CDS.583 or g.31992.CDS.874 or g.31992.CDS.4046 or g.31992.CDS.3556 or g.31992.CDS.1985 or g.31992.CDS.3109 or g.31992.CDS.4126 or g.31992.CDS.1627 or g.31992.CDS.2620 or g.31992.CDS.3373 or g.31992.CDS.496 or g.31992.CDS.4449 or g.31992.CDS.2553 or g.31992.CDS.876 or g.31992.CDS.419 or g.31992.CDS.1794 or g.31992.CDS.4633 or g.31992.CDS.84 or g.31992.CDS.1581 or g.31992.CDS.3196 or g.31992.CDS.785 or g.31992.CDS.932 or g.31992.CDS.896 or g.31992.CDS.241 or g.31992.CDS.1333 or g.31992.CDS.3968 or g.31992.CDS.270. MetaNetX MNXR27602.
- ATP + CoA + Fatty acid (Anteiso-C17:0) ⇌ fa12coa,Anteiso-C17:0 CoA Anteisoheptadecanoyl-CoA + AMP + Diphosphate in the cytoplasm. fatty-acid--CoA ligase (ANTEISO17) (EC 6.2.1.3), encoded by g.31992.CDS.4036 or g.31992.CDS.1047 or g.31992.CDS.1249 or g.31992.CDS.2964 or g.31992.CDS.1912 or g.31992.CDS.617 or g.31992.CDS.143 or g.31992.CDS.2533 or g.31992.CDS.4517 or g.31992.CDS.1552 or g.31992.CDS.583 or g.31992.CDS.874 or g.31992.CDS.3556 or g.31992.CDS.1985 or g.31992.CDS.4046 or g.31992.CDS.3109 or g.31992.CDS.225 or g.31992.CDS.845 or g.31992.CDS.1219 or g.31992.CDS.419 or g.31992.CDS.1794 or g.31992.CDS.4633 or g.31992.CDS.1627 or g.31992.CDS.4126 or g.31992.CDS.3373 or g.31992.CDS.496 or g.31992.CDS.2620 or g.31992.CDS.2553 or g.31992.CDS.4449 or g.31992.CDS.876 or g.31992.CDS.896 or g.31992.CDS.241 or g.31992.CDS.3968 or g.31992.CDS.1333 or g.31992.CDS.270 or g.31992.CDS.1581 or g.31992.CDS.84 or g.31992.CDS.3196 or g.31992.CDS.785 or g.31992.CDS.932. MetaNetX MNXR27605.
- ATP + CoA + Fatty acid (Iso-C14:0) ⇌ AMP + fa1coa,Iso-C14:0 CoA Isotetradecanoyl-CoA + Diphosphate in the cytoplasm. fatty-acid--CoA ligase (ISO14) (EC 6.2.1.3), encoded by g.31992.CDS.3968 or g.31992.CDS.1333 or g.31992.CDS.270 or g.31992.CDS.896 or g.31992.CDS.241 or g.31992.CDS.785 or g.31992.CDS.932 or g.31992.CDS.1581 or g.31992.CDS.84 or g.31992.CDS.3196 or g.31992.CDS.419 or g.31992.CDS.1794 or g.31992.CDS.4633 or g.31992.CDS.2553 or g.31992.CDS.4449 or g.31992.CDS.876 or g.31992.CDS.1627 or g.31992.CDS.4126 or g.31992.CDS.496 or g.31992.CDS.3373 or g.31992.CDS.2620 or g.31992.CDS.3556 or g.31992.CDS.1985 or g.31992.CDS.4046 or g.31992.CDS.3109 or g.31992.CDS.583 or g.31992.CDS.874 or g.31992.CDS.1219 or g.31992.CDS.225 or g.31992.CDS.845 or g.31992.CDS.1249 or g.31992.CDS.2964 or g.31992.CDS.1912 or g.31992.CDS.617 or g.31992.CDS.4036 or g.31992.CDS.1047 or g.31992.CDS.1552 or g.31992.CDS.4517 or g.31992.CDS.143 or g.31992.CDS.2533. MetaNetX MNXR27601.
- ATP + CoA + Fatty acid (Iso-C15:0) ⇌ AMP + fa3coa,Iso-C15:0 CoA Isopentadecanoyl-CoA + Diphosphate in the cytoplasm. fatty-acid--CoA ligase (ISO15) (EC 6.2.1.3), encoded by g.31992.CDS.419 or g.31992.CDS.1794 or g.31992.CDS.4633 or g.31992.CDS.2553 or g.31992.CDS.4449 or g.31992.CDS.876 or g.31992.CDS.1627 or g.31992.CDS.4126 or g.31992.CDS.496 or g.31992.CDS.3373 or g.31992.CDS.2620 or g.31992.CDS.3968 or g.31992.CDS.1333 or g.31992.CDS.270 or g.31992.CDS.896 or g.31992.CDS.241 or g.31992.CDS.785 or g.31992.CDS.932 or g.31992.CDS.1581 or g.31992.CDS.84 or g.31992.CDS.3196 or g.31992.CDS.1249 or g.31992.CDS.2964 or g.31992.CDS.617 or g.31992.CDS.1912 or g.31992.CDS.4036 or g.31992.CDS.1047 or g.31992.CDS.4517 or g.31992.CDS.1552 or g.31992.CDS.2533 or g.31992.CDS.143 or g.31992.CDS.4046 or g.31992.CDS.1985 or g.31992.CDS.3556 or g.31992.CDS.3109 or g.31992.CDS.583 or g.31992.CDS.874 or g.31992.CDS.1219 or g.31992.CDS.225 or g.31992.CDS.845. MetaNetX MNXR27603.
- ATP + CoA + Fatty acid (iso-C16:0) ⇌ AMP + fa6coa,Iso-C16:0 CoA Isohexadecanoyl-CoA + Diphosphate in the cytoplasm. fatty-acid--CoA ligase (ISO16) (EC 6.2.1.3), encoded by g.31992.CDS.241 or g.31992.CDS.896 or g.31992.CDS.270 or g.31992.CDS.1333 or g.31992.CDS.3968 or g.31992.CDS.3196 or g.31992.CDS.84 or g.31992.CDS.1581 or g.31992.CDS.932 or g.31992.CDS.785 or g.31992.CDS.4633 or g.31992.CDS.1794 or g.31992.CDS.419 or g.31992.CDS.2620 or g.31992.CDS.496 or g.31992.CDS.3373 or g.31992.CDS.4126 or g.31992.CDS.1627 or g.31992.CDS.876 or g.31992.CDS.4449 or g.31992.CDS.2553 or g.31992.CDS.874 or g.31992.CDS.583 or g.31992.CDS.3109 or g.31992.CDS.3556 or g.31992.CDS.1985 or g.31992.CDS.4046 or g.31992.CDS.845 or g.31992.CDS.225 or g.31992.CDS.1219 or g.31992.CDS.1047 or g.31992.CDS.4036 or g.31992.CDS.1912 or g.31992.CDS.617 or g.31992.CDS.2964 or g.31992.CDS.1249 or g.31992.CDS.143 or g.31992.CDS.2533 or g.31992.CDS.1552 or g.31992.CDS.4517. MetaNetX MNXR27604.
- ATP + CoA + Fatty acid (Iso-C17:0) ⇌ AMP + fa11coa, Iso-C17:0 CoA Isoheptadecanoyl-CoA + Diphosphate in the cytoplasm. fatty-acid--CoA ligase (ISO17) (EC 6.2.1.3), encoded by g.31992.CDS.1912 or g.31992.CDS.617 or g.31992.CDS.1249 or g.31992.CDS.2964 or g.31992.CDS.1047 or g.31992.CDS.4036 or g.31992.CDS.4517 or g.31992.CDS.1552 or g.31992.CDS.143 or g.31992.CDS.2533 or g.31992.CDS.3109 or g.31992.CDS.3556 or g.31992.CDS.1985 or g.31992.CDS.4046 or g.31992.CDS.874 or g.31992.CDS.583 or g.31992.CDS.1219 or g.31992.CDS.845 or g.31992.CDS.225 or g.31992.CDS.4633 or g.31992.CDS.1794 or g.31992.CDS.419 or g.31992.CDS.876 or g.31992.CDS.2553 or g.31992.CDS.4449 or g.31992.CDS.3373 or g.31992.CDS.496 or g.31992.CDS.2620 or g.31992.CDS.1627 or g.31992.CDS.4126 or g.31992.CDS.270 or g.31992.CDS.3968 or g.31992.CDS.1333 or g.31992.CDS.241 or g.31992.CDS.896 or g.31992.CDS.932 or g.31992.CDS.785 or g.31992.CDS.3196 or g.31992.CDS.1581 or g.31992.CDS.84. MetaNetX MNXR27606.
- Acetoacetyl-CoA + H+ + NADH ⇌ (S)-3-hydroxybutanoyl-CoA(4-) + NAD+ in the cytoplasm. 3-hydroxyacyl-CoA dehydrogenase (acetoacetyl-CoA) (EC 1.1.1.35), encoded by (g.31992.CDS.2031 and (g.31992.CDS.3972 or g.31992.CDS.2786 or g.31992.CDS.2031 or g.31992.CDS.1153 or g.31992.CDS.2388 or g.31992.CDS.3166)) or g.31992.CDS.2031 or g.31992.CDS.2786 or g.31992.CDS.3972 or g.31992.CDS.3166 or g.31992.CDS.2388 or g.31992.CDS.1153. MetaNetX MNXR2899.
- (S)-3-hydroxybutanoyl-CoA(4-) ⇌ crotonoyl-CoA(4-) + H2O in the cytoplasm. 3-hydroxyacyl-CoA dehydratase (3-hydroxybutanoyl-CoA) (EC 4.2.1.17), encoded by g.31992.CDS.1128 or g.31992.CDS.34 or g.31992.CDS.2253 or g.31992.CDS.562 or g.31992.CDS.3336 or g.31992.CDS.1099 or g.31992.CDS.1824 or g.31992.CDS.3896 or g.31992.CDS.2315 or g.31992.CDS.2256 or g.31992.CDS.3969 or g.31992.CDS.3822 or g.31992.CDS.616 or g.31992.CDS.887 or g.31992.CDS.299 or g.31992.CDS.894 or g.31992.CDS.1314 or g.31992.CDS.2857 or g.31992.CDS.552. MetaNetX MNXR1863.
- 3-Oxohexanoyl-CoA + H+ + NADH ⇌ (S)-3-Hydroxyhexanoyl-CoA + NAD+ in the cytoplasm. 3-hydroxyacyl-CoA dehydrogenase (3-oxohexanoyl-CoA) (EC 1.1.1.35), encoded by ((g.31992.CDS.2388 or g.31992.CDS.3166 or g.31992.CDS.1153 or g.31992.CDS.2031 or g.31992.CDS.3972 or g.31992.CDS.2786) and g.31992.CDS.2031) or g.31992.CDS.2786 or g.31992.CDS.3972 or g.31992.CDS.2031 or g.31992.CDS.1153 or g.31992.CDS.3166 or g.31992.CDS.2388. MetaNetX MNXR2901.
- 3-Oxooctanoyl-CoA + H+ + NADH ⇌ (S)-3-Hydroxyoctanoyl-CoA + NAD+ in the cytoplasm. 3-hydroxyacyl-CoA dehydrogenase (3-oxooctanoyl-CoA) (EC 1.1.1.35), encoded by ((g.31992.CDS.2786 or g.31992.CDS.3972 or g.31992.CDS.2031 or g.31992.CDS.1153 or g.31992.CDS.3166 or g.31992.CDS.2388) and g.31992.CDS.2031) or g.31992.CDS.1153 or g.31992.CDS.2388 or g.31992.CDS.3166 or g.31992.CDS.3972 or g.31992.CDS.2786 or g.31992.CDS.2031. MetaNetX MNXR2902.
- (S)-3-Hydroxyoctanoyl-CoA ⇌ H2O + trans-Oct-2-enoyl-CoA in the cytoplasm. 3-hydroxyacyl-CoA dehydratase (3-hydroxyoctanoyl-CoA) (EC 4.2.1.17), encoded by g.31992.CDS.552 or g.31992.CDS.299 or g.31992.CDS.1314 or g.31992.CDS.894 or g.31992.CDS.2857 or g.31992.CDS.2256 or g.31992.CDS.3969 or g.31992.CDS.3822 or g.31992.CDS.616 or g.31992.CDS.887 or g.31992.CDS.2315 or g.31992.CDS.3336 or g.31992.CDS.1099 or g.31992.CDS.1824 or g.31992.CDS.3896 or g.31992.CDS.1128 or g.31992.CDS.34 or g.31992.CDS.2253 or g.31992.CDS.562. MetaNetX MNXR1867.
- H+ + NADH + trans-Oct-2-enoyl-CoA → NAD+ + Octanoyl-CoA (n-C8:0CoA) in the cytoplasm. acyl-CoA dehydrogenase (octanoyl-CoA), reversed (EC 1.3.8.7, 1.3.8.8), encoded by g.31992.CDS.2854 or g.31992.CDS.1117 or g.31992.CDS.634 or g.31992.CDS.985 or g.31992.CDS.1506 or g.31992.CDS.3644 or g.31992.CDS.2743 or g.31992.CDS.4116 or g.31992.CDS.3056 or g.31992.CDS.3586. MetaNetX MNXR415.
- 3-Oxodecanoyl-CoA + H+ + NADH ⇌ (S)-3-Hydroxydecanoyl-CoA + NAD+ in the cytoplasm. 3-hydroxyacyl-CoA dehydrogenase (3-oxodecanoyl-CoA) (EC 1.1.1.35), encoded by (g.31992.CDS.2031 and (g.31992.CDS.2388 or g.31992.CDS.3166 or g.31992.CDS.1153 or g.31992.CDS.2031 or g.31992.CDS.3972 or g.31992.CDS.2786)) or g.31992.CDS.1153 or g.31992.CDS.3166 or g.31992.CDS.2388 or g.31992.CDS.2786 or g.31992.CDS.3972 or g.31992.CDS.2031. MetaNetX MNXR2903.
- (S)-3-Hydroxydecanoyl-CoA ⇌ trans-Dec-2-enoyl-CoA + H2O in the cytoplasm. 3-hydroxyacyl-CoA dehydratase (3-hydroxydecanoyl-CoA) (EC 4.2.1.17), encoded by g.31992.CDS.34 or g.31992.CDS.1128 or g.31992.CDS.2253 or g.31992.CDS.562 or g.31992.CDS.2315 or g.31992.CDS.3336 or g.31992.CDS.3896 or g.31992.CDS.1824 or g.31992.CDS.1099 or g.31992.CDS.3969 or g.31992.CDS.2256 or g.31992.CDS.887 or g.31992.CDS.3822 or g.31992.CDS.616 or g.31992.CDS.552 or g.31992.CDS.1314 or g.31992.CDS.894 or g.31992.CDS.299 or g.31992.CDS.2857. MetaNetX MNXR1868.
- trans-Dec-2-enoyl-CoA + H+ + NADH → Decanoyl-CoA (n-C10:0CoA) + NAD+ in the cytoplasm. acyl-CoA dehydrogenase (decanoyl-CoA), reversed (EC 1.3.8.7, 1.3.8.8), encoded by g.31992.CDS.2743 or g.31992.CDS.3644 or g.31992.CDS.3586 or g.31992.CDS.3056 or g.31992.CDS.4116 or g.31992.CDS.1117 or g.31992.CDS.634 or g.31992.CDS.2854 or g.31992.CDS.1506 or g.31992.CDS.985. MetaNetX MNXR417.
- 3-Oxododecanoyl-CoA + H+ + NADH ⇌ (S)-3-Hydroxydodecanoyl-CoA + NAD+ in the cytoplasm. 3-hydroxyacyl-CoA dehydrogenase (3-oxododecanoyl-CoA) (EC 1.1.1.35), encoded by (g.31992.CDS.2031 and (g.31992.CDS.2031 or g.31992.CDS.3972 or g.31992.CDS.2786 or g.31992.CDS.3166 or g.31992.CDS.2388 or g.31992.CDS.1153)) or g.31992.CDS.2031 or g.31992.CDS.2786 or g.31992.CDS.3972 or g.31992.CDS.2388 or g.31992.CDS.3166 or g.31992.CDS.1153. MetaNetX MNXR2904.
- (S)-3-Hydroxydodecanoyl-CoA ⇌ trans-Dodec-2-enoyl-CoA + H2O in the cytoplasm. 3-hydroxyacyl-CoA dehydratase (3-hydroxydodecanoyl-CoA) (EC 4.2.1.17), encoded by g.31992.CDS.2253 or g.31992.CDS.562 or g.31992.CDS.1128 or g.31992.CDS.34 or g.31992.CDS.2315 or g.31992.CDS.1824 or g.31992.CDS.1099 or g.31992.CDS.3896 or g.31992.CDS.3336 or g.31992.CDS.3822 or g.31992.CDS.616 or g.31992.CDS.887 or g.31992.CDS.2256 or g.31992.CDS.3969 or g.31992.CDS.552 or g.31992.CDS.2857 or g.31992.CDS.299 or g.31992.CDS.894 or g.31992.CDS.1314. MetaNetX MNXR1869.
- trans-Dodec-2-enoyl-CoA + H+ + NADH → Dodecanoyl-CoA (n-C12:0CoA) + NAD+ in the cytoplasm. acyl-CoA dehydrogenase (dodecanoyl-CoA), reversed (EC 1.3.8.7, 1.3.8.8), encoded by g.31992.CDS.1506 or g.31992.CDS.985 or g.31992.CDS.634 or g.31992.CDS.1117 or g.31992.CDS.2854 or g.31992.CDS.3056 or g.31992.CDS.3586 or g.31992.CDS.4116 or g.31992.CDS.2743 or g.31992.CDS.3644. MetaNetX MNXR419.
- 3-Oxotetradecanoyl-CoA + H+ + NADH ⇌ (S)-3-Hydroxytetradecanoyl-CoA + NAD+ in the cytoplasm. 3-hydroxyacyl-CoA dehydrogenase (3-oxotetradecanoyl-CoA) (EC 1.1.1.35), encoded by (g.31992.CDS.2031 and (g.31992.CDS.1153 or g.31992.CDS.2388 or g.31992.CDS.3166 or g.31992.CDS.3972 or g.31992.CDS.2786 or g.31992.CDS.2031)) or g.31992.CDS.3972 or g.31992.CDS.2786 or g.31992.CDS.2031 or g.31992.CDS.1153 or g.31992.CDS.3166 or g.31992.CDS.2388. MetaNetX MNXR2905.
- (S)-3-Hydroxytetradecanoyl-CoA ⇌ H2O + trans-Tetradec-2-enoyl-CoA in the cytoplasm. 3-hydroxyacyl-CoA dehydratase (3-hydroxytetradecanoyl-CoA) (EC 4.2.1.17), encoded by g.31992.CDS.552 or g.31992.CDS.2857 or g.31992.CDS.894 or g.31992.CDS.1314 or g.31992.CDS.299 or g.31992.CDS.887 or g.31992.CDS.616 or g.31992.CDS.3822 or g.31992.CDS.3969 or g.31992.CDS.2256 or g.31992.CDS.2315 or g.31992.CDS.3896 or g.31992.CDS.1099 or g.31992.CDS.1824 or g.31992.CDS.3336 or g.31992.CDS.562 or g.31992.CDS.2253 or g.31992.CDS.34 or g.31992.CDS.1128. MetaNetX MNXR1870.
- H+ + NADH + trans-Tetradec-2-enoyl-CoA → NAD+ + Tetradecanoyl-CoA (n-C14:0CoA) in the cytoplasm. acyl-CoA dehydrogenase (tetradecanoyl-CoA), reversed (EC 1.3.8.7, 1.3.8.8), encoded by g.31992.CDS.3644 or g.31992.CDS.2743 or g.31992.CDS.4116 or g.31992.CDS.3586 or g.31992.CDS.3056 or g.31992.CDS.2854 or g.31992.CDS.634 or g.31992.CDS.1117 or g.31992.CDS.985 or g.31992.CDS.1506. MetaNetX MNXR421.
- 3-oxopalmitoyl-CoA(4-) + H+ + NADH ⇌ (S)-3-Hydroxyhexadecanoyl-CoA + NAD+ in the cytoplasm. 3-hydroxyacyl-CoA dehydrogenase (3-oxohexadecanoyl-CoA) (EC 1.1.1.35), encoded by (g.31992.CDS.2031 and (g.31992.CDS.2031 or g.31992.CDS.3972 or g.31992.CDS.2786 or g.31992.CDS.2388 or g.31992.CDS.3166 or g.31992.CDS.1153)) or g.31992.CDS.2031 or g.31992.CDS.3972 or g.31992.CDS.2786 or g.31992.CDS.2388 or g.31992.CDS.3166 or g.31992.CDS.1153. MetaNetX MNXR2906.
- (S)-3-Hydroxyhexadecanoyl-CoA ⇌ H2O + trans-Hexadec-2-enoyl-CoA in the cytoplasm. 3-hydroxyacyl-CoA dehydratase (3-hydroxyhexadecanoyl-CoA) (EC 4.2.1.17), encoded by g.31992.CDS.887 or g.31992.CDS.616 or g.31992.CDS.3822 or g.31992.CDS.3969 or g.31992.CDS.2256 or g.31992.CDS.2857 or g.31992.CDS.894 or g.31992.CDS.1314 or g.31992.CDS.299 or g.31992.CDS.552 or g.31992.CDS.2253 or g.31992.CDS.562 or g.31992.CDS.34 or g.31992.CDS.1128 or g.31992.CDS.3896 or g.31992.CDS.1099 or g.31992.CDS.1824 or g.31992.CDS.3336 or g.31992.CDS.2315. MetaNetX MNXR1871.
- H+ + trans-Hexadec-2-enoyl-CoA + NADH → NAD+ + Palmitoyl-CoA (n-C16:0CoA) in the cytoplasm. acyl-CoA dehydrogenase (hexadecanoyl-CoA), irreversible (EC 1.3.8.7, 1.3.8.8), encoded by g.31992.CDS.1506 or g.31992.CDS.985 or g.31992.CDS.1117 or g.31992.CDS.634 or g.31992.CDS.2854 or g.31992.CDS.3586 or g.31992.CDS.3056 or g.31992.CDS.4116 or g.31992.CDS.2743 or g.31992.CDS.3644. MetaNetX MNXR423.
- (3S)-3-Hydroxyadipyl-CoA + NAD+ → H+ + NADH + 3-Oxoadipyl-CoA in the cytoplasm. 3-hydroxyadipyl-CoA dehydrogenase (NADH) (EC 1.1.1.35), encoded by ((g.31992.CDS.2031 or g.31992.CDS.2786 or g.31992.CDS.3972 or g.31992.CDS.3166 or g.31992.CDS.2388 or g.31992.CDS.1153) and g.31992.CDS.2031) or g.31992.CDS.2388 or g.31992.CDS.3166 or g.31992.CDS.1153 or g.31992.CDS.2031 or g.31992.CDS.3972 or g.31992.CDS.2786. MetaNetX MNXR60328.
- Acetyl-ACP + H+ + Malonyl-[acyl-carrier protein] → acyl carrier protein + Acetoacetyl-ACP + CO2 in the cytoplasm. beta-ketoacyl-ACP synthase (EC 2.3.1.41), encoded by g.31992.CDS.415 and (g.31992.CDS.3419 or g.31992.CDS.3716 or g.31992.CDS.596). MetaNetX MNXR83172.
- Acetoacetyl-ACP + H+ + NADPH ⇌ (3R)-3-Hydroxyacyl-[acyl-carrier protein] + NADP+ in the cytoplasm. 3-oxoacyl-[acyl-carrier-protein] reductase (n-C4:0) (EC 1.1.1.100), encoded by g.31992.CDS.1155 or g.31992.CDS.2909 or g.31992.CDS.3014 or g.31992.CDS.99 or g.31992.CDS.3868 or g.31992.CDS.2491 or g.31992.CDS.1496 or g.31992.CDS.3013 or g.31992.CDS.199 or g.31992.CDS.264 or g.31992.CDS.185 or g.31992.CDS.276 or g.31992.CDS.3263 or g.31992.CDS.1896 or g.31992.CDS.3592 or g.31992.CDS.204 or g.31992.CDS.2921 or g.31992.CDS.4456 or g.31992.CDS.4320 or g.31992.CDS.3808 or g.31992.CDS.775 or g.31992.CDS.793 or g.31992.CDS.2933 or g.31992.CDS.4694 or g.31992.CDS.29 or g.31992.CDS.811 or g.31992.CDS.171 or g.31992.CDS.3494 or g.31992.CDS.228. MetaNetX MNXR74285.